# Aminoacyl-tRNA biosynthesis - Enterobacter sp. SES19
KEGG pathway ente00970
Organism: Enterobacter sp. SES19 (Prokaryotes > Bacteria > Enterobacteria > Enterobacter)
Genes are placed on KEGG's reference pathway by orthology. The organism may not use every step.
Only part of this genome's gene assignments is listed here.
Class: Genetic Information Processing > Translation

## Reactions
- L-Tyrosine => L-Tyrosyl-tRNA(Tyr). ATP + L-Tyrosine + tRNA(Tyr) <=> AMP + Diphosphate + L-Tyrosyl-tRNA(Tyr) (R02918, EC 6.1.1.1). Catalysed by tyrosyl-tRNA synthetase: tyrS (GXP72_09855).
- L-Alanine => L-Alanyl-tRNA. ATP + L-Alanine + tRNA(Ala) <=> AMP + Diphosphate + L-Alanyl-tRNA (R03038, EC 6.1.1.7). Catalysed by alanyl-tRNA synthetase: alaS (GXP72_17940).
- L-Arginine => L-Arginyl-tRNA(Arg). ATP + L-Arginine + tRNA(Arg) <=> AMP + Diphosphate + L-Arginyl-tRNA(Arg) (R03646, EC 6.1.1.19). Catalysed by arginyl-tRNA synthetase: argS (GXP72_14300).
- L-Asparagine => L-Asparaginyl-tRNA(Asn). ATP + L-Asparagine + tRNA(Asn) <=> AMP + Diphosphate + L-Asparaginyl-tRNA(Asn) (R03648, EC 6.1.1.22). Catalysed by asparaginyl-tRNA synthetase: asnS (GXP72_07670).
- L-Cysteine => L-Cysteinyl-tRNA(Cys). ATP + L-Cysteine + tRNA(Cys) <=> AMP + Diphosphate + L-Cysteinyl-tRNA(Cys) (R03650, EC 6.1.1.16). Catalysed by cysteinyl-tRNA synthetase: cysS (GXP72_05385).
- L-Glutamine => Glutaminyl-tRNA. ATP + L-Glutamine + tRNA(Gln) <=> AMP + Diphosphate + Glutaminyl-tRNA (R03652, EC 6.1.1.18). Catalysed by glutaminyl-tRNA synthetase: glnS (GXP72_06275).
- Glycine => Glycyl-tRNA(Gly). ATP + Glycine + tRNA(Gly) <=> AMP + Diphosphate + Glycyl-tRNA(Gly) (R03654, EC 6.1.1.14). Catalysed by glycyl-tRNA synthetase alpha chain: glyQ (GXP72_00990); glycyl-tRNA synthetase beta chain: glyS (GXP72_00995).
- L-Histidine => L-Histidyl-tRNA(His). ATP + L-Histidine + tRNA(His) <=> AMP + Diphosphate + L-Histidyl-tRNA(His) (R03655, EC 6.1.1.21). Catalysed by histidyl-tRNA synthetase: hisS (GXP72_17085).
- L-Isoleucine => L-Isoleucyl-tRNA(Ile). ATP + L-Isoleucine + tRNA(Ile) <=> AMP + Diphosphate + L-Isoleucyl-tRNA(Ile) (R03656, EC 6.1.1.5). Catalysed by isoleucyl-tRNA synthetase: ileS (GXP72_03415).
- L-Leucine => L-Leucyl-tRNA. ATP + L-Leucine + tRNA(Leu) <=> AMP + Diphosphate + L-Leucyl-tRNA (R03657, EC 6.1.1.4). Catalysed by leucyl-tRNA synthetase: leuS (GXP72_06150).
- L-Lysine => L-Lysyl-tRNA. ATP + L-Lysine + tRNA(Lys) <=> AMP + Diphosphate + L-Lysyl-tRNA (R03658, EC 6.1.1.6). Catalysed by lysyl-tRNA synthetase, class II: lysS (GXP72_18735).
- L-Methionine => L-Methionyl-tRNA. ATP + L-Methionine + tRNA(Met) <=> AMP + Diphosphate + L-Methionyl-tRNA (R03659, EC 6.1.1.10). Catalysed by methionyl-tRNA synthetase: metG (GXP72_15415).
- L-Methionyl-tRNA + 10-Formyltetrahydrofolate <=> Tetrahydrofolate + N-Formylmethionyl-tRNA (R03940, EC 2.1.2.9). Catalysed by methionyl-tRNA formyltransferase: fmt (GXP72_20705).
- L-Phenylalanine => L-Phenylalanyl-tRNA(Phe). ATP + L-Phenylalanine + tRNA(Phe) <=> AMP + Diphosphate + L-Phenylalanyl-tRNA(Phe) (R03660, EC 6.1.1.20). Catalysed by phenylalanyl-tRNA synthetase alpha chain: pheS (GXP72_09345); phenylalanyl-tRNA synthetase beta chain: pheT (GXP72_09350).
- L-Proline => L-Prolyl-tRNA(Pro). ATP + L-Proline + tRNA(Pro) <=> AMP + Diphosphate + L-Prolyl-tRNA(Pro) (R03661, EC 6.1.1.15). Catalysed by prolyl-tRNA synthetase: proS (GXP72_04210).
- L-Serine => L-Seryl-tRNA(Ser). ATP + L-Serine + tRNA(Ser) <=> AMP + Diphosphate + L-Seryl-tRNA(Ser) (R03662, EC 6.1.1.11). Catalysed by seryl-tRNA synthetase: serS (GXP72_07505).
- L-Threonine => L-Threonyl-tRNA(Thr). ATP + L-Threonine + tRNA(Thr) <=> AMP + Diphosphate + L-Threonyl-tRNA(Thr) (R03663, EC 6.1.1.3). Catalysed by threonyl-tRNA synthetase: thrS (GXP72_09320).
- L-Tryptophan => L-Tryptophanyl-tRNA(Trp). ATP + L-Tryptophan + tRNA(Trp) <=> AMP + Diphosphate + L-Tryptophanyl-tRNA(Trp) (R03664, EC 6.1.1.2). Catalysed by tryptophanyl-tRNA synthetase: trpS (GXP72_02765), trpS (GXP72_21095).
- L-Aspartate => L-Aspartyl-tRNA(Asp). tRNA(Asp) + L-Aspartate + ATP <=> L-Aspartyl-tRNA(Asp) + Diphosphate + AMP (R05577, EC 6.1.1.12). Catalysed by aspartyl-tRNA synthetase: aspS (GXP72_14260).
- L-Glutamate => L-Glutamyl-tRNA(Glu). tRNA(Glu) + L-Glutamate + ATP <=> L-Glutamyl-tRNA(Glu) + Diphosphate + AMP (R05578, EC 6.1.1.17). Catalysed by glutamyl-tRNA synthetase: gltX (GXP72_16460).
- L-Serine => L-Seryl-tRNA(Sec). ATP + L-Serine + tRNA(Sec) <=> AMP + Diphosphate + L-Seryl-tRNA(Sec) (R08218, EC 6.1.1.11). Catalysed by seryl-tRNA synthetase: serS.

## Other genes on the map
- GXP72_14850: tRNA-Asn [K14220]
- GXP72_14895: tRNA-Asn [K14220]
- GXP72_01930: tRNA-Ile [K14227]
- GXP72_02695: tRNA-Leu [K14228]
- GXP72_01120: tRNA-Tyr [K14236]
